One subsystem of GCA_002925905.1 (dienerlab/2026_strain_course), a genome-scale metabolic model of an organism or community that the file does not name: 16 reactions and 6 genes.

1. L-Aspartate:2-oxoglutarate aminotransferase, EC 2.6.1.1, 2.6.1.57, 2.6.1.27
   2-Oxoglutarate + L-Aspartate <=> L-Glutamate + Oxaloacetate  (cytosol)
   Genes: PRDB01000001_1_381 or PRDB01000001_1_549 or PRDB01000002_1_479 or PRDB01000017_1_79 or PRDB01000026_1_11
   KEGG R00355; MetaNetX MNXR96079

2. L-Tryptophan:2-oxoglutarate aminotransferase, EC 2.6.1.1, 2.6.1.57, 2.6.1.27
   2-Oxoglutarate + L-Tryptophan <=> L-Glutamate + Indolepyruvate  (cytosol)
   Genes: PRDB01000001_1_381 or PRDB01000001_1_549 or PRDB01000002_1_479 or PRDB01000017_1_79 or PRDB01000026_1_11
   KEGG R00684; MetaNetX MNXR104947

3. L-Phenylalanine:2-oxoglutarate aminotransferase, EC 2.6.1.1, 2.6.1.57, 2.6.1.27
   2-Oxoglutarate + L-Phenylalanine <=> L-Glutamate + Phenylpyruvate  (cytosol)
   Genes: PRDB01000001_1_381 or PRDB01000001_1_549 or PRDB01000002_1_479 or PRDB01000017_1_79 or PRDB01000026_1_11
   MetaNetX MNXR102631

4. L-Tyrosine:2-oxoglutarate aminotransferase, EC 2.6.1.1, 2.6.1.57, 2.6.1.27
   2-Oxoglutarate + L-Tyrosine <=> L-Glutamate + p-hydroxyphenylpyruvate  (cytosol)
   Genes: PRDB01000001_1_381 or PRDB01000001_1_549 or PRDB01000002_1_479 or PRDB01000017_1_79 or PRDB01000026_1_11
   KEGG R00734; MetaNetX MNXR105000

5. L-Cysteine:2-oxoglutarate aminotransferase, EC 2.6.1.1, 2.6.1.57, 2.6.1.27
   2-Oxoglutarate + L-Cysteine <=> L-Glutamate + Mercaptopyruvate  (cytosol)
   Genes: PRDB01000001_1_381 or PRDB01000001_1_549 or PRDB01000002_1_479 or PRDB01000017_1_79 or PRDB01000026_1_11
   KEGG R00895, R00896; MetaNetX MNXR96990

6. L-Cysteate:2-oxoglutarate aminotransferase, EC 2.6.1.1, 2.6.1.57, 2.6.1.27
   2-Oxoglutarate + L-Cysteate <=> L-Glutamate + 3-Sulfopyruvate  (cytosol)
   Genes: PRDB01000001_1_381 or PRDB01000001_1_549 or PRDB01000002_1_479 or PRDB01000017_1_79 or PRDB01000026_1_11
   KEGG R02433; MetaNetX MNXR95161

7. 3-Sulfino-L-alanine:2-oxoglutarate aminotransferase, EC 2.6.1.1, 2.6.1.57, 2.6.1.27
   2-Oxoglutarate + 3-Sulfinoalanine <=> L-Glutamate + 3-Sulfinopyruvate  (cytosol)
   Genes: PRDB01000001_1_381 or PRDB01000001_1_549 or PRDB01000002_1_479 or PRDB01000017_1_79 or PRDB01000026_1_11
   KEGG R02619; MetaNetX MNXR107620

8. 5-Hydroxy-L-tryptophan:2-oxoglutarate aminotransferase, EC 2.6.1.1, 2.6.1.57, 2.6.1.27
   2-Oxoglutarate + 5-Hydroxy-L-tryptophan <=> L-Glutamate + 5-Hydroxyindolepyruvate  (cytosol)
   Genes: PRDB01000001_1_381 or PRDB01000001_1_549 or PRDB01000002_1_479 or PRDB01000017_1_79 or PRDB01000026_1_11
   MetaNetX MNXR107675

9. L-erythro-4-Hydroxyglutamate:2-oxoglutarate aminotransferase, EC 2.6.1.1, 2.6.1.57, 2.6.1.27
   2-Oxoglutarate + (2S,4R)-2-amino-4-hydroxypentanedioate <=> L-Glutamate + (2R)-2-hydroxy-4-oxopentanedioate  (cytosol)
   Genes: PRDB01000001_1_381 or PRDB01000001_1_549 or PRDB01000002_1_479 or PRDB01000017_1_79 or PRDB01000026_1_11

10. 4-hydroxyphenyllactate:NAD+ oxidoreductase, EC 1.1.1.110
   NAD + HPL <=> H+ + NADH + p-hydroxyphenylpyruvate  (cytosol)
   Genes: PRDB01000002_1_55
   KEGG R03336; MetaNetX MNXR94842

11. (R)-3-(4-hydroxyphenyl)lactate:NAD+ 2-oxidoreductase, EC 1.1.1.110
   NAD + (R)-3-(4-Hydroxyphenyl)lactate <=> H+ + NADH + p-hydroxyphenylpyruvate  (cytosol)
   Genes: PRDB01000002_1_55
   KEGG R03337; MetaNetX MNXR108103

12. 4-Hydroxyphenyllactate:NADP+ oxidoreductase, EC 1.1.1.110
   NADP + HPL <=> H+ + NADPH + p-hydroxyphenylpyruvate  (cytosol)
   Genes: PRDB01000002_1_55
   KEGG R03338; MetaNetX MNXR108104

13. (R)-3-(4-hydroxyphenyl)lactate:NADP+ 2-oxidoreductase, EC 1.1.1.110
   NADP + (R)-3-(4-Hydroxyphenyl)lactate <=> H+ + NADPH + p-hydroxyphenylpyruvate  (cytosol)
   Genes: PRDB01000002_1_55
   KEGG R03339; MetaNetX MNXR108105

14. Phenyllactate:NAD+ oxidoreductase, EC 1.1.1.110
   NAD + PLCT <=> H+ + NADH + Phenylpyruvate  (cytosol)
   Genes: PRDB01000002_1_55
   MetaNetX MNXR106955

15. Phenyllactate:NADP+ oxidoreductase, EC 1.1.1.110
   NADP + PLCT <=> H+ + NADPH + Phenylpyruvate  (cytosol)
   Genes: PRDB01000002_1_55
   MetaNetX MNXR106956

16. Indolelactate:NAD+ oxidoreductase, EC 1.1.1.110
   NAD + Indolelactate <=> H+ + NADH + Indolepyruvate  (cytosol)
   Genes: PRDB01000002_1_55
   KEGG R01971; MetaNetX MNXR107253

Genes: PRDB01000001_1_381, PRDB01000001_1_549, PRDB01000002_1_479, PRDB01000017_1_79, PRDB01000026_1_11, PRDB01000002_1_55

Subsystem: PWY-8017-2